A KEGG organism pathway
Organism: Shewanella sedimentimangrovi (Prokaryotes > Bacteria > other Gammaproteobacteria > Shewanella)
Projected from a reference pathway through KEGG orthologs, so not all of it need apply to this organism.
Only part of this genome's gene assignments is listed here. (part 6 of 7)

## Further reactions
* L-Phenylalanine <=> L-Tyrosine. Tetrahydrobiopterin + L-Phenylalanine + Oxygen <=> Dihydrobiopterin + L-Tyrosine + H2O (R01795, EC 1.14.16.1). Catalysed by phenylalanine-4-hydroxylase: JYB85_11725.
* Mandelonitrile <=> Prunasin. Prunasin + H2O <=> Mandelonitrile + D-Glucose (R02558, EC 3.2.1.21). Catalysed by beta-glucosidase: JYB85_06065; beta-glucosidase: JYB85_06055.
* Prunasin <=> Amygdalin. Prunasin + D-Glucose <=> Amygdalin + H2O (R02985, EC 3.2.1.21). Catalysed by beta-glucosidase: JYB85_06065; beta-glucosidase: JYB85_06055.
* Quercetin <=> Isoquercitrin. Isoquercitrin + H2O <=> Quercetin + beta-D-Glucose (R13065, EC 3.2.1.21). Catalysed by beta-glucosidase: JYB85_06065; beta-glucosidase: JYB85_06055.
* Itaconate <=> Itaconyl-CoA. ATP + Itaconate + CoA <=> ADP + Orthophosphate + Itaconyl-CoA (R02404, EC 6.2.1.5). Catalysed by succinyl-CoA synthetase alpha subunit: sucD; succinyl-CoA synthetase beta subunit: sucC.
* GTP <=> GMP. GTP + H2O <=> GMP + Diphosphate (R00426, EC 3.6.1.9). Catalysed by nucleoside triphosphate diphosphatase: mazG.
* GTP <=> Guanosine 3'-diphosphate 5'-triphosphate. ATP + GTP <=> AMP + Guanosine 3'-diphosphate 5'-triphosphate (R00429, EC 2.7.6.5). Catalysed by GTP pyrophosphokinase: relA (JYB85_13050); GTP diphosphokinase / guanosine-3',5'-bis(diphosphate) 3'-diphosphatase: spoT (JYB85_01350).
* Guanosine 3'-diphosphate 5'-triphosphate <=> Guanosine 3',5'-bis(diphosphate). Guanosine 3'-diphosphate 5'-triphosphate + H2O <=> Guanosine 3',5'-bis(diphosphate) + Orthophosphate (R03409, EC 3.6.1.11, 3.6.1.40). Catalysed by exopolyphosphatase / guanosine-5'-triphosphate,3'-diphosphate pyrophosphatase: JYB85_07690, JYB85_16775.
* Guanosine 3',5'-bis(diphosphate) <=> GDP. Guanosine 3',5'-bis(diphosphate) + H2O <=> GDP + Diphosphate (R00336, EC 3.1.7.2). Catalysed by GTP diphosphokinase / guanosine-3',5'-bis(diphosphate) 3'-diphosphatase: spoT.
* GDP <=> GTP. GTP + Pyruvate <=> GDP + Phosphoenolpyruvate (R00430, EC 2.7.1.40). Catalysed by pyruvate kinase: pyk.
* GTP <=> 3',5'-Cyclic GMP. GTP <=> 3',5'-Cyclic GMP + Diphosphate (R00434, EC 4.6.1.1). Catalysed by adenylate cyclase: JYB85_04090; adenylate cyclase, class 1: JYB85_16970.
* GMP <=> Guanosine. ATP + Guanosine <=> ADP + GMP (R01228, EC 2.7.1.73). Catalysed by inosine kinase: JYB85_07005.
* Guanine <=> GMP. GMP + Diphosphate <=> Guanine + 5-Phospho-alpha-D-ribose 1-diphosphate (R01229, EC 2.4.2.8). Catalysed by hypoxanthine phosphoribosyltransferase: hpt (JYB85_14645).
* Xanthine <=> Xanthosine 5'-phosphate. Xanthosine 5'-phosphate + Diphosphate <=> Xanthine + 5-Phospho-alpha-D-ribose 1-diphosphate (R02142, EC 2.4.2.8). Catalysed by hypoxanthine phosphoribosyltransferase: hpt.
* Xanthosine 5'-phosphate <=> Xanthosine. Xanthosine 5'-phosphate + H2O <=> Xanthosine + Orthophosphate (R02719, EC 3.1.3.5). Catalysed by 5'-nucleotidase: JYB85_12485; 5'-nucleotidase: JYB85_10475; 5'/3'-nucleotidase: surE; 5'-nucleotidase / UDP-sugar diphosphatase: JYB85_07565.
* Xanthosine <=> Xanthine. Xanthosine + Orthophosphate <=> Xanthine + alpha-D-Ribose 1-phosphate (R02297, EC 2.4.2.1). Catalysed by purine-nucleoside phosphorylase: deoD; purine/pyrimidine-nucleoside phosphorylase: JYB85_17795.
* dGTP <=> dGMP. dGTP + H2O <=> dGMP + Diphosphate (R01855, EC 3.6.1.-). Catalysed by XTP/dITP diphosphohydrolase: rdgB (JYB85_04945).
* dGTP <=> Deoxyguanosine. dGTP + H2O <=> Deoxyguanosine + Triphosphate (R01856, EC 3.1.5.1). Catalysed by dGTPase: JYB85_09380.
* Deoxyguanosine <=> dGMP. dGMP + H2O <=> Deoxyguanosine + Orthophosphate (R01968, EC 3.1.3.5, 3.1.3.89). Catalysed by 5'-nucleotidase: JYB85_12485; 5'-nucleotidase: JYB85_10475; 5'/3'-nucleotidase: surE; 5'-deoxynucleotidase: yfbR (JYB85_09375); 5'-nucleotidase / UDP-sugar diphosphatase: JYB85_07565.
* Deoxyguanosine <=> Guanine. Deoxyguanosine + Orthophosphate <=> Guanine + 2-Deoxy-D-ribose 1-phosphate (R01969, EC 2.4.2.1). Catalysed by purine-nucleoside phosphorylase: deoD.
* GTP <=> dGTP. GTP + Formate <=> dGTP + CO2 + H2O (R11633, EC 1.1.98.6). Catalysed by ribonucleoside-triphosphate reductase (formate): nrdD (JYB85_06810).
* Dihydrofolate <=> Folate. Dihydrofolate + NAD+ <=> Folate + NADH + H+ (R02235, EC 1.5.1.3). Catalysed by dihydrofolate reductase: folA.
* Folate <=> Tetrahydrofolate. Tetrahydrofolate + 2 NAD+ <=> Folate + 2 NADH + 2 H+ (R00937, EC 1.5.1.3). Catalysed by dihydrofolate reductase: folA.
* Tetrahydrofolate <=> 10-Formyltetrahydrofolate. 10-Formyltetrahydrofolate + H2O <=> Formate + Tetrahydrofolate (R00944, EC 3.5.1.10). Catalysed by formyltetrahydrofolate deformylase: purU (JYB85_05570).
* Tetrahydrofolate <=> 5,10-Methenyltetrahydrofolate. 5'-Phosphoribosylglycinamide + 5,10-Methenyltetrahydrofolate + H2O <=> 5'-Phosphoribosyl-N-formylglycinamide + Tetrahydrofolate (R04326, EC 2.1.2.2). Catalysed by phosphoribosylglycinamide formyltransferase 1: purN.
* Folate <=> Tetrahydrofolate. Tetrahydrofolate + 2 NADP+ <=> Folate + 2 NADPH + 2 H+ (R00940, EC 1.5.1.3). Catalysed by dihydrofolate reductase: folA.
* Dihydrofolate <=> Folate. Dihydrofolate + NADP+ <=> Folate + NADPH + H+ (R02236, EC 1.5.1.3). Catalysed by dihydrofolate reductase: folA.
* Thiosulfate <=> Sulfite. Thiosulfate + Cyanide ion <=> Sulfite + Thiocyanate (R01931, EC 2.8.1.1). Catalysed by thiosulfate/3-mercaptopyruvate sulfurtransferase: JYB85_03780; thiosulfate sulfurtransferase: glpE (JYB85_00520).
* P1,P4-Bis(5'-adenosyl)tetraphosphate <=> ADP. P1,P4-Bis(5'-adenosyl)tetraphosphate + H2O <=> 2 ADP (R00125, EC 3.6.1.41). Catalysed by bis(5'-nucleosyl)-tetraphosphatase (symmetrical): JYB85_03410.
* AMP <=> Adenine. AMP + H2O <=> Adenine + D-Ribose 5-phosphate (R00182, EC 3.2.2.4). Catalysed by pyrimidine/purine-5'-nucleotide nucleosidase: JYB85_05300.
* Adenosine <=> Adenine. Adenosine + Orthophosphate <=> Adenine + alpha-D-Ribose 1-phosphate (R01561, EC 2.4.2.1). Catalysed by purine-nucleoside phosphorylase: deoD; purine-nucleoside/S-methyl-5'-thioadenosine phosphorylase / adenosine deaminase: pgeF; purine/pyrimidine-nucleoside phosphorylase: JYB85_17795.
* AMP <=> Adenine. AMP + Diphosphate <=> Adenine + 5-Phospho-alpha-D-ribose 1-diphosphate (R00190, EC 2.4.2.7). Catalysed by adenine phosphoribosyltransferase: apt (JYB85_06970).
* ATP <=> AMP. ATP + H2O <=> AMP + Diphosphate (R00087, EC 3.6.1.9). Catalysed by nucleoside triphosphate diphosphatase: mazG.
* ATP <=> 3',5'-Cyclic AMP. ATP <=> 3',5'-Cyclic AMP + Diphosphate (R00089, EC 4.6.1.1). Catalysed by adenylate cyclase: JYB85_04090; adenylate cyclase, class 1: JYB85_16970.
* 3',5'-Cyclic AMP <=> AMP. 3',5'-Cyclic AMP + H2O <=> AMP (R00191, EC 3.1.4.53). Catalysed by 3',5'-cyclic-AMP phosphodiesterase: cpdA (JYB85_15485).
* dATP <=> dADP. dATP + Pyruvate <=> dADP + Phosphoenolpyruvate (R01138, EC 2.7.1.40). Catalysed by pyruvate kinase: pyk.
* dADP <=> dAMP. ATP + dAMP <=> ADP + dADP (R01547, EC 2.7.4.3). Catalysed by adenylate kinase: adk.
* dAMP <=> Deoxyadenosine. dAMP + H2O <=> Deoxyadenosine + Orthophosphate (R02088, EC 3.1.3.5, 3.1.3.89). Catalysed by 5'-nucleotidase: JYB85_12485; 5'-nucleotidase: JYB85_10475; 5'/3'-nucleotidase: surE; 5'-deoxynucleotidase: yfbR; 5'-nucleotidase / UDP-sugar diphosphatase: JYB85_07565.
* Deoxyadenosine <=> Deoxyinosine. Deoxyadenosine + H2O <=> Deoxyinosine + Ammonia (R02556, EC 3.5.4.4). Catalysed by adenosine deaminase: add.
* Deoxyadenosine <=> Adenine. Deoxyadenosine + Orthophosphate <=> Adenine + 2-Deoxy-D-ribose 1-phosphate (R02557, EC 2.4.2.1). Catalysed by purine-nucleoside phosphorylase: deoD.
* ATP <=> dATP. ATP + Formate <=> dATP + CO2 + H2O (R11634, EC 1.1.98.6). Catalysed by ribonucleoside-triphosphate reductase (formate): nrdD.
* L-Methionine <=> Methanethiol. L-Methionine + H2O <=> Methanethiol + Ammonia + 2-Oxobutanoate (R00654, EC 4.4.1.11). Catalysed by methionine-gamma-lyase: megL (JYB85_06650).
* L-Methionine <=> L-Methionine S-oxide. L-Methionine + Thioredoxin disulfide + H2O <=> L-Methionine S-oxide + Thioredoxin (R02025, EC 1.8.4.14). Catalysed by L-methionine (R)-S-oxide reductase: JYB85_10070.
* Cob(I)yrinate a,c diamide <=> Adenosyl cobyrinate a,c diamide. Cob(I)yrinate a,c diamide + ATP <=> Adenosyl cobyrinate a,c diamide + Triphosphate (R05220, EC 2.5.1.17). Catalysed by cob(I)alamin adenosyltransferase: cobO.
* 1-(5'-Phosphoribosyl)-5-amino-4-imidazolecarboxamide <=> 5-Amino-4-imidazolecarboxyamide. 1-(5'-Phosphoribosyl)-5-amino-4-imidazolecarboxamide + Diphosphate <=> 5-Amino-4-imidazolecarboxyamide + 5-Phospho-alpha-D-ribose 1-diphosphate (R04378, EC 2.4.2.7). Catalysed by adenine phosphoribosyltransferase: apt.
* IMP <=> Inosine. ATP + Inosine <=> ADP + IMP (R01131, EC 2.7.1.73). Catalysed by inosine kinase: JYB85_07005.
* Hypoxanthine <=> Deoxyinosine. Deoxyinosine + Orthophosphate <=> Hypoxanthine + 2-Deoxy-D-ribose 1-phosphate (R02748, EC 2.4.2.1). Catalysed by purine-nucleoside phosphorylase: deoD.
* IMP <=> Hypoxanthine. IMP + Diphosphate <=> Hypoxanthine + 5-Phospho-alpha-D-ribose 1-diphosphate (R01132, EC 2.4.2.8). Catalysed by hypoxanthine phosphoribosyltransferase: hpt.
* Dimethylallyl diphosphate <=> tRNA containing 6-isopentenyladenosine. Dimethylallyl diphosphate + tRNA adenine <=> Diphosphate + tRNA containing 6-isopentenyladenosine (R01122, EC 2.5.1.75). Catalysed by tRNA dimethylallyltransferase: miaA (JYB85_15360).
* 3-Methyl-2-oxobutanoic acid <=> L-Valine. L-Valine + Pyruvate <=> 3-Methyl-2-oxobutanoic acid + L-Alanine (R01215, EC 2.6.1.66). Catalysed by alanine-synthesizing transaminase: JYB85_09370.
* 3-Methyl-2-oxobutanoic acid <=> L-Valine. L-Valine + H2O + NAD+ <=> 3-Methyl-2-oxobutanoic acid + Ammonia + NADH + H+ (R01434, EC 1.4.1.9). Catalysed by leucine dehydrogenase: JYB85_10245.
* 3-Methyl-2-oxobutanoic acid <=> [Dihydrolipoyllysine-residue (2-methylpropanoyl)transferase] S-(2-methylpropanoyl)dihydrolipoyllysine. 3-Methyl-2-oxobutanoic acid + Enzyme N6-(lipoyl)lysine <=> [Dihydrolipoyllysine-residue (2-methylpropanoyl)transferase] S-(2-methylpropanoyl)dihydrolipoyllysine + CO2 (R01701, EC 1.2.4.4). Catalysed by 2-oxoisovalerate dehydrogenase E1 component subunit alpha: JYB85_09305; 2-oxoisovalerate dehydrogenase E1 component subunit beta: JYB85_09300; 2-oxoisovalerate dehydrogenase E1 component: JYB85_03510.
* 2-Oxobutanoate <=> Propanoyl-CoA. 2-Oxobutanoate + CoA <=> Propanoyl-CoA + Formate (R06987, EC 2.3.1.54). Catalysed by formate C-acetyltransferase: pflB.
* 2-Oxobutanoate <=> 2-(alpha-Hydroxypropyl)thiamine diphosphate. 2-Oxobutanoate + Thiamin diphosphate <=> 2-(alpha-Hydroxypropyl)thiamine diphosphate + CO2 (R10996, EC 1.2.4.4). Catalysed by 2-oxoisovalerate dehydrogenase E1 component subunit alpha: JYB85_09305; 2-oxoisovalerate dehydrogenase E1 component subunit beta: JYB85_09300; 2-oxoisovalerate dehydrogenase E1 component: JYB85_03510.
* 2-(alpha-Hydroxypropyl)thiamine diphosphate <=> Enzyme N6-(S-propyldihydrolipoyl)lysine. 2-(alpha-Hydroxypropyl)thiamine diphosphate + Enzyme N6-(lipoyl)lysine <=> Enzyme N6-(S-propyldihydrolipoyl)lysine + Thiamin diphosphate (R10997, EC 1.2.4.4). Catalysed by 2-oxoisovalerate dehydrogenase E1 component subunit alpha: JYB85_09305; 2-oxoisovalerate dehydrogenase E1 component subunit beta: JYB85_09300; 2-oxoisovalerate dehydrogenase E1 component: JYB85_03510.
* (S)-3-Methyl-2-oxopentanoic acid <=> L-Isoleucine. L-Isoleucine + NAD+ + H2O <=> (S)-3-Methyl-2-oxopentanoic acid + Ammonia + NADH + H+ (R02196, EC 1.4.1.9). Catalysed by leucine dehydrogenase: JYB85_10245.
* (S)-3-Methyl-2-oxopentanoic acid <=> [Dihydrolipoyllysine-residue (2-methylpropanoyl)transferase] S-(2-methylbutanoyl)dihydrolipoyllysine. (S)-3-Methyl-2-oxopentanoic acid + Enzyme N6-(lipoyl)lysine <=> [Dihydrolipoyllysine-residue (2-methylpropanoyl)transferase] S-(2-methylbutanoyl)dihydrolipoyllysine + CO2 (R04225, EC 1.2.4.4). Catalysed by 2-oxoisovalerate dehydrogenase E1 component subunit alpha: JYB85_09305; 2-oxoisovalerate dehydrogenase E1 component subunit beta: JYB85_09300; 2-oxoisovalerate dehydrogenase E1 component: JYB85_03510.
* (S)-2-Methylbutanoyl-CoA <=> [Dihydrolipoyllysine-residue (2-methylpropanoyl)transferase] S-(2-methylbutanoyl)dihydrolipoyllysine. (S)-2-Methylbutanoyl-CoA + Enzyme N6-(dihydrolipoyl)lysine <=> CoA + [Dihydrolipoyllysine-residue (2-methylpropanoyl)transferase] S-(2-methylbutanoyl)dihydrolipoyllysine (R03174, EC 2.3.1.168). Catalysed by 2-oxoisovalerate dehydrogenase E2 component (dihydrolipoyl transacylase): JYB85_09295.
* D-Fructose <=> D-Fructose 6-phosphate. ATP + D-Fructose <=> ADP + D-Fructose 6-phosphate (R00760, EC 2.7.1.4). Catalysed by fructokinase: mak (JYB85_06070), mak (JYB85_11770).
* D-Fructose 1-phosphate <=> Glycerone phosphate. D-Fructose 1-phosphate <=> Glycerone phosphate + D-Glyceraldehyde (R02568, EC 4.1.2.13). Catalysed by fructose-bisphosphate aldolase, class II: JYB85_13970.
* alpha-D-Glucose <=> beta-D-Glucose (R01602, EC 5.1.3.3). Catalysed by aldose 1-epimerase: JYB85_16215.
* alpha-D-Glucose <=> Dextrin. Dextrin + H2O <=> D-Glucose + Dextrin (R01791, EC 3.2.1.3). Catalysed by glucoamylase: JYB85_09625.
* alpha-D-Glucose 6-phosphate <=> alpha-D-Glucose. Protein N(pi)-phospho-L-histidine + D-Glucose <=> Protein histidine + alpha-D-Glucose 6-phosphate (R02738, EC 2.7.1.199). Catalysed by sugar PTS system EIIA component: crr (JYB85_09660).
* CTP <=> CMP. CTP + H2O <=> CMP + Diphosphate (R00515, EC 3.6.1.9, 3.6.1.-). Catalysed by nucleoside triphosphate diphosphatase: mazG; nucleoside triphosphate pyrophosphatase: maf (JYB85_16485).
* CMP <=> Cytosine. CMP + H2O <=> Cytosine + D-Ribose 5-phosphate (R00510, EC 3.2.2.10). Catalysed by pyrimidine/purine-5'-nucleotide nucleosidase: JYB85_05300.
* CMP <=> Cytidine. CMP + H2O <=> Cytidine + Orthophosphate (R00511, EC 3.1.3.5, 3.1.3.-). Catalysed by 5'-nucleotidase: JYB85_12485; 5'-nucleotidase: JYB85_10475; 5'/3'-nucleotidase: surE; pyrimidine 5'-nucleotidase: yjjG (JYB85_01460); 5'-nucleotidase / UDP-sugar diphosphatase: JYB85_07565.
* Cytidine <=> Uridine. Cytidine + H2O <=> Uridine + Ammonia (R01878, EC 3.5.4.5). Catalysed by cytidine deaminase: cdd (JYB85_07875).
* Cytidine <=> Cytosine. Cytidine + Orthophosphate <=> Cytosine + alpha-D-Ribose 1-phosphate (R02296, EC 2.4.2.2). Catalysed by purine/pyrimidine-nucleoside phosphorylase: JYB85_17795.
* CMP <=> Cytidine. ATP + Cytidine <=> ADP + CMP (R00513, EC 2.7.1.48). Catalysed by uridine kinase: udk (JYB85_10140).
* CMP <=> Cytidine. UTP + Cytidine <=> UDP + CMP (R00516). Catalysed by uridine kinase: udk.
* CMP <=> Cytidine. GTP + Cytidine <=> GDP + CMP (R00517, EC 2.7.1.48). Catalysed by uridine kinase: udk.
* CMP <=> Cytidine. dATP + Cytidine <=> dADP + CMP (R01548). Catalysed by uridine kinase: udk.
* CMP <=> Cytidine. dGTP + Cytidine <=> dGDP + CMP (R02091). Catalysed by uridine kinase: udk.
* CMP <=> Cytidine. dCTP + Cytidine <=> dCDP + CMP (R02371). Catalysed by uridine kinase: udk.
* CMP <=> Cytidine. dUTP + Cytidine <=> dUDP + CMP (R02372). Catalysed by uridine kinase: udk.
* CDP <=> CMP. ATP + CMP <=> ADP + CDP (R00512, EC 2.7.4.25). Catalysed by CMP/dCMP kinase: cmk (JYB85_09180).
* dCTP <=> dUTP. dCTP + H2O <=> dUTP + Ammonia (R02325, EC 3.5.4.13). Catalysed by dCTP deaminase: dcd (JYB85_10135).
* dUTP <=> UTP. UTP + Formate <=> dUTP + CO2 + H2O (R11635, EC 1.1.98.6). Catalysed by ribonucleoside-triphosphate reductase (formate): nrdD.
* CTP <=> dCTP. CTP + Formate <=> dCTP + CO2 + H2O (R11636, EC 1.1.98.6). Catalysed by ribonucleoside-triphosphate reductase (formate): nrdD.
* Glutaconyl-1-CoA <=> Crotonoyl-CoA. Glutaconyl-1-CoA <=> Crotonoyl-CoA + CO2 (R03028, EC 1.3.8.6, 7.2.4.5). Catalysed by carboxybiotin decarboxylase: JYB85_12900.
* L-Serine <=> D-Serine (R00589, EC 5.1.1.10). Catalysed by amino-acid racemase: JYB85_13185.
* L-Serine <=> Dehydroalanine. L-Serine <=> Dehydroalanine + H2O (R00590, EC 4.3.1.17). Catalysed by L-serine dehydratase: JYB85_07040.
* L-Serine <=> 5,10-Methylenetetrahydromethanopterin. L-Serine + 5,6,7,8-Tetrahydromethanopterin <=> 5,10-Methylenetetrahydromethanopterin + Glycine + H2O (R09099, EC 2.1.2.1). Catalysed by glycine hydroxymethyltransferase: JYB85_04835.
* D-Glycerate <=> 2-Hydroxy-3-oxopropanoate. D-Glycerate + NAD+ <=> 2-Hydroxy-3-oxopropanoate + NADH + H+ (R01745, EC 1.1.1.60). Catalysed by 2-hydroxy-3-oxopropionate reductase: JYB85_07870.
* D-Glycerate <=> 2-Hydroxy-3-oxopropanoate. D-Glycerate + NADP+ <=> 2-Hydroxy-3-oxopropanoate + NADPH + H+ (R01747, EC 1.1.1.60). Catalysed by 2-hydroxy-3-oxopropionate reductase: JYB85_07870.
* Chitin <=> N-Acetyl-D-glucosamine. Chitin + H2O <=> N-Acetyl-D-glucosamine + Chitin (R01206, EC 3.2.1.14). Catalysed by chitinase: JYB85_03040.
* Chitin <=> Chitobiose. Chitin + H2O <=> Chitobiose + Chitin (R02334, EC 3.2.1.14). Catalysed by chitinase: JYB85_03040.
* Chitobiose <=> N-Acetyl-D-glucosamine. Chitobiose + H2O <=> 2 N-Acetyl-D-glucosamine (R00022, EC 3.2.1.52). Catalysed by beta-N-acetylhexosaminidase: nagZ (JYB85_07045); hexosaminidase: JYB85_04485.
* Uroporphyrinogen I <=> Coproporphyrinogen I. Uroporphyrinogen I <=> Coproporphyrinogen I + 4 CO2 (R04972, EC 4.1.1.37). Catalysed by uroporphyrinogen decarboxylase: hemE.
* Heme <=> Heme O. Heme + H2O + trans,trans-Farnesyl diphosphate <=> Heme O + Diphosphate (R07411, EC 2.5.1.141). Catalysed by heme o synthase: JYB85_18180.
* Heme O <=> Heme A. Heme O + H2O + 2 Acceptor <=> Heme A + 2 Reduced acceptor (R07412, EC 1.17.99.9). Catalysed by heme a synthase: JYB85_18175.
* alpha-D-Ribose 1-phosphate <=> D-Ribose 5-phosphate (R01057, EC 5.4.2.2, 5.4.2.7). Catalysed by phosphoglucomutase: JYB85_09320; phosphopentomutase: JYB85_04670.
* UMP <=> UTP. UTP + H2O <=> UMP + Diphosphate (R00662, EC 3.6.1.9, 3.6.1.-). Catalysed by nucleoside triphosphate diphosphatase: mazG; nucleoside triphosphate pyrophosphatase: maf.
* UMP <=> Uridine. UMP + H2O <=> Uridine + Orthophosphate (R00963, EC 3.1.3.5, 3.1.3.-). Catalysed by 5'-nucleotidase: JYB85_12485; 5'-nucleotidase: JYB85_10475; 5'/3'-nucleotidase: surE; pyrimidine 5'-nucleotidase: yjjG; 5'-nucleotidase / UDP-sugar diphosphatase: JYB85_07565.
* UMP <=> Uracil. UMP + Diphosphate <=> Uracil + 5-Phospho-alpha-D-ribose 1-diphosphate (R00966, EC 2.4.2.9). Catalysed by uracil phosphoribosyltransferase: upp (JYB85_10460).
* UMP <=> Uridine. UTP + Uridine <=> UDP + UMP (R00967). Catalysed by uridine kinase: udk.
* UMP <=> Uridine. GTP + Uridine <=> GDP + UMP (R00968, EC 2.7.1.48). Catalysed by uridine kinase: udk.
* UMP <=> Uridine. ITP + Uridine <=> IDP + UMP (R00970). Catalysed by uridine kinase: udk.
* UMP <=> Uridine. dGTP + Uridine <=> dGDP + UMP (R01880). Catalysed by uridine kinase: udk.
* UMP <=> Uridine. dTTP + Uridine <=> dTDP + UMP (R02097). Catalysed by uridine kinase: udk.
* UMP <=> Uridine. dCTP + Uridine <=> dCDP + UMP (R02327). Catalysed by uridine kinase: udk.
* UMP <=> Uridine. dUTP + Uridine <=> dUDP + UMP (R02332). Catalysed by uridine kinase: udk.
* UMP <=> Uracil. UMP + H2O <=> Uracil + D-Ribose 5-phosphate (R12955, EC 3.2.2.10). Catalysed by pyrimidine/purine-5'-nucleotide nucleosidase: JYB85_05300.
* Riboflavin <=> FMN. FMN + H2O <=> Riboflavin + Orthophosphate (R00548, EC 3.1.3.102). Catalysed by FMN hydrolase / 5-amino-6-(5-phospho-D-ribitylamino)uracil phosphatase: JYB85_16935.
* Thiamin diphosphate <=> Thiamin monophosphate. Thiamin diphosphate + H2O <=> Thiamin monophosphate + Orthophosphate (R00615, EC 3.6.1.-). Catalysed by ribosome biogenesis GTPase / thiamine phosphate phosphatase: rsgA.
* Thiamin diphosphate <=> Thiamin triphosphate. Thiamin diphosphate + ADP <=> Thiamin triphosphate + AMP (R11319, EC 2.7.4.3). Catalysed by adenylate kinase: adk.
* Inositol 1-phosphate <=> myo-Inositol. Inositol 1-phosphate + H2O <=> myo-Inositol + Orthophosphate (R01185, EC 3.1.3.25). Catalysed by myo-inositol-1(or 4)-monophosphatase: suhB.
* Menaquinone <=> Menaquinol. Menaquinone + H+ + NADH <=> Menaquinol + NAD+ (R02964, EC 1.6.5.2). Catalysed by NAD(P)H dehydrogenase (quinone): JYB85_18505.
* 2-Polyprenyl-6-methoxyphenol <=> 2-Polyprenyl-6-methoxy-1,4-benzoquinone. 2-Polyprenyl-6-methoxyphenol + Oxygen <=> 2-Polyprenyl-6-methoxy-1,4-benzoquinone + H2O (R08773, EC 1.14.13.-). Catalysed by 2-octaprenyl-6-methoxyphenol hydroxylase: ubiH.
* 2-Polyprenyl-6-methoxy-1,4-benzoquinone <=> 2-Polyprenyl-3-methyl-6-methoxy-1,4-benzoquinone. 2-Polyprenyl-6-methoxy-1,4-benzoquinone + S-Adenosyl-L-methionine <=> 2-Polyprenyl-3-methyl-6-methoxy-1,4-benzoquinone + S-Adenosyl-L-homocysteine (R08774). Catalysed by demethylmenaquinone methyltransferase / 2-methoxy-6-polyprenyl-1,4-benzoquinol methylase: ubiE.
* 2-Polyprenyl-3-methyl-6-methoxy-1,4-benzoquinone <=> 2-Polyprenyl-3-methyl-5-hydroxy-6-methoxy-1,4-benzoquinone. 2-Polyprenyl-3-methyl-6-methoxy-1,4-benzoquinone + Reduced acceptor + Oxygen <=> 2-Polyprenyl-3-methyl-5-hydroxy-6-methoxy-1,4-benzoquinone + Acceptor + H2O (R08775, EC 1.14.13.-). Catalysed by 3-demethoxyubiquinol 3-hydroxylase: JYB85_13485.
* Links Ubiquinol and Ubiquinone. 2 Ubiquinol + Oxygen + 4 H+ <=> 2 Ubiquinone + 2 H2O + 4 H+ (R11325, EC 7.1.1.7). Catalysed by cytochrome bd ubiquinol oxidase subunit II: cydB (JYB85_12395).
* meso-2,6-Diaminoheptanedioate <=> UDP-N-acetylmuramoyl-L-alanyl-gamma-D-glutamyl-meso-2,6-diaminopimelate. ATP + UDP-N-acetylmuramoyl-L-alanyl-D-glutamate + meso-2,6-Diaminoheptanedioate <=> ADP + Orthophosphate + UDP-N-acetylmuramoyl-L-alanyl-gamma-D-glutamyl-meso-2,6-diaminopimelate (R02788, EC 6.3.2.13). Catalysed by UDP-N-acetylmuramoyl-L-alanyl-D-glutamate--2,6-diaminopimelate ligase: murE (JYB85_01760).
* UDP-N-acetylmuramoyl-L-alanyl-gamma-D-glutamyl-meso-2,6-diaminopimelate <=> UDP-N-acetylmuramoyl-L-alanyl-D-glutamyl-6-carboxy-L-lysyl-D-alanyl-D-alanine. ATP + UDP-N-acetylmuramoyl-L-alanyl-gamma-D-glutamyl-meso-2,6-diaminopimelate + D-Alanyl-D-alanine <=> ADP + Orthophosphate + UDP-N-acetylmuramoyl-L-alanyl-D-glutamyl-6-carboxy-L-lysyl-D-alanyl-D-alanine (R04617, EC 6.3.2.10). Catalysed by UDP-N-acetylmuramoyl-tripeptide--D-alanyl-D-alanine ligase: murF (JYB85_01765).
* UDP-N-acetylmuramoyl-L-alanyl-D-glutamyl-6-carboxy-L-lysyl-D-alanyl-D-alanine <=> Undecaprenyl-diphospho-N-acetylmuramoyl-L-alanyl-D-glutamyl-meso-2,6-diaminopimeloyl-D-alanyl-D-alanine. UDP-N-acetylmuramoyl-L-alanyl-D-glutamyl-6-carboxy-L-lysyl-D-alanyl-D-alanine + di-trans,poly-cis-Undecaprenyl phosphate <=> UMP + Undecaprenyl-diphospho-N-acetylmuramoyl-L-alanyl-D-glutamyl-meso-2,6-diaminopimeloyl-D-alanyl-D-alanine (R05630, EC 2.7.8.13). Catalysed by phospho-N-acetylmuramoyl-pentapeptide-transferase: mraY (JYB85_01770).
* Undecaprenyl-diphospho-N-acetylmuramoyl-L-alanyl-D-glutamyl-meso-2,6-diaminopimeloyl-D-alanyl-D-alanine <=> Undecaprenyl-diphospho-N-acetylmuramoyl-(N-acetylglucosamine)-L-alanyl-D-glutamyl-meso-2,6-diaminopimeloyl-D-alanyl-D-alanine. Undecaprenyl-diphospho-N-acetylmuramoyl-L-alanyl-D-glutamyl-meso-2,6-diaminopimeloyl-D-alanyl-D-alanine + UDP-N-acetyl-alpha-D-glucosamine <=> Undecaprenyl-diphospho-N-acetylmuramoyl-(N-acetylglucosamine)-L-alanyl-D-glutamyl-meso-2,6-diaminopimeloyl-D-alanyl-D-alanine + UDP (R05032, EC 2.4.1.227). Catalysed by UDP-N-acetylglucosamine--N-acetylmuramyl-(pentapeptide) pyrophosphoryl-undecaprenol N-acetylglucosamine transferase: murG (JYB85_01785).
* UDP-glucose <=> D-Glucose 1-phosphate. UDP-glucose + H2O <=> UMP + D-Glucose 1-phosphate (R00287, EC 3.6.1.9). Catalysed by nucleoside triphosphate diphosphatase: mazG.
* Sucrose <=> D-Glucose + D-Fructose. Sucrose + H2O <=> D-Fructose + D-Glucose (R00801, EC 3.2.1.20). Catalysed by alpha-glucosidase: JYB85_05435, JYB85_09575.
* Cellobiose <=> D-Glucose. Cellobiose + H2O <=> 2 D-Glucose (R00306, EC 3.2.1.21). Catalysed by beta-glucosidase: JYB85_06065; beta-glucosidase: JYB85_06055.
* Cellodextrin <=> Cellobiose. Cellodextrin + (n-2) H2O <=> (n-2) D-Glucose + Cellobiose (R02887, EC 3.2.1.21). Catalysed by beta-glucosidase: JYB85_06065; beta-glucosidase: JYB85_06055.
* beta-D-Glucoside <=> D-Glucose. beta-D-Glucoside + H2O <=> D-Glucose + ROH (R03527, EC 3.2.1.21). Catalysed by beta-glucosidase: JYB85_06065; beta-glucosidase: JYB85_06055.
* O-Succinyl-L-homoserine <=> 2-Oxobutanoate. O-Succinyl-L-homoserine + H2O <=> 2-Oxobutanoate + Succinate + Ammonia (R00999, EC 2.5.1.48). Catalysed by cystathionine gamma-synthase: metB.
* O-Succinyl-L-homoserine <=> L-Homocysteine. O-Succinyl-L-homoserine + Hydrogen sulfide <=> L-Homocysteine + Succinate (R01288, EC 2.5.1.48). Catalysed by cystathionine gamma-synthase: metB.
* L-Formylkynurenine <=> Formylanthranilate. L-Formylkynurenine + H2O <=> Formylanthranilate + L-Alanine (R03936, EC 3.7.1.3). Catalysed by kynureninase: JYB85_17765.
* Anthranilate <=> L-Kynurenine. L-Kynurenine + H2O <=> Anthranilate + L-Alanine (R00987, EC 3.7.1.3). Catalysed by kynureninase: JYB85_17765.
* Nicotinate D-ribonucleotide <=> Deamino-NAD+. Deamino-NAD+ + H2O <=> AMP + Nicotinate D-ribonucleotide (R03004, EC 3.6.1.9). Catalysed by nucleoside triphosphate diphosphatase: mazG.
* Nicotinate D-ribonucleotide <=> Nicotinate D-ribonucleoside. Nicotinate D-ribonucleotide + H2O <=> Nicotinate D-ribonucleoside + Orthophosphate (R03346, EC 3.1.3.5). Catalysed by 5'-nucleotidase: JYB85_12485; 5'-nucleotidase: JYB85_10475; 5'/3'-nucleotidase: surE; 5'-nucleotidase / UDP-sugar diphosphatase: JYB85_07565.
* Nicotinate D-ribonucleoside <=> Nicotinate. Nicotinate D-ribonucleoside + Orthophosphate <=> Nicotinate + alpha-D-Ribose 1-phosphate + H+ (R02295, EC 2.4.2.1). Catalysed by purine-nucleoside phosphorylase: deoD.
* NAD+ <=> NADP+. ATP + NAD+ <=> ADP + NADP+ (R00104, EC 2.7.1.23). Catalysed by NAD+ kinase: nadK (JYB85_05160).
* NAD+ <=> Nicotinamide. NAD+ + Histone N6-acetyl-L-lysine + H2O <=> Nicotinamide + Histone-L-lysine + O-Acetyl-ADP-ribose + H+ (R10633, EC 2.3.1.286). Catalysed by NAD-dependent protein deacetylase/lipoamidase: cobB (JYB85_07215).
* NAD+ <=> Nicotinamide. NAD+ + Protein N6-acetyl-L-lysine + H2O <=> Nicotinamide + Protein lysine + O-Acetyl-ADP-ribose + H+ (R10634, EC 2.3.1.286). Catalysed by NAD-dependent protein deacetylase/lipoamidase: cobB.
* NAD+ <=> NADP+. NADPH + NAD+ + H+ <=> NADP+ + NADH + H+ (R13176, EC 7.1.1.1). Catalysed by proton-translocating NAD(P)+ transhydrogenase subunit beta: pntB (JYB85_03315).
* dGDP <=> dGTP. dGTP + Pyruvate <=> dGDP + Phosphoenolpyruvate (R01858, EC 2.7.1.40). Catalysed by pyruvate kinase: pyk.
* dGDP <=> dGMP. ATP + dGMP <=> ADP + dGDP (R02090, EC 2.7.4.8). Catalysed by guanylate kinase: gmk.
* dCDP <=> dCMP. ATP + dCMP <=> ADP + dCDP (R01665, EC 2.7.4.25). Catalysed by CMP/dCMP kinase: cmk.
* 4-Methyl-2-oxopentanoate <=> L-Leucine. L-Leucine + H2O + NAD+ <=> 4-Methyl-2-oxopentanoate + Ammonia + NADH + H+ (R01088, EC 1.4.1.9). Catalysed by leucine dehydrogenase: JYB85_10245.
* Links Enzyme N6-(lipoyl)lysine + 4-Methyl-2-oxopentanoate and [Dihydrolipoyllysine-residue (2-methylpropanoyl)transferase] S-(3-methylbutanoyl)dihydrolipoyllysine. 4-Methyl-2-oxopentanoate + Enzyme N6-(lipoyl)lysine <=> [Dihydrolipoyllysine-residue (2-methylpropanoyl)transferase] S-(3-methylbutanoyl)dihydrolipoyllysine + CO2 (R01702, EC 1.2.4.4). Catalysed by 2-oxoisovalerate dehydrogenase E1 component subunit alpha: JYB85_09305; 2-oxoisovalerate dehydrogenase E1 component subunit beta: JYB85_09300; 2-oxoisovalerate dehydrogenase E1 component: JYB85_03510.
* L-Alanine <=> Pyruvate. L-Alanine + NAD+ + H2O <=> Pyruvate + Ammonia + NADH + H+ (R00396, EC 1.4.1.1). Catalysed by alanine dehydrogenase: ald (JYB85_09005).
* L-Alanine <=> D-Alanine (R00401, EC 5.1.1.1). Catalysed by alanine racemase: alr (JYB85_15540).
* L-Arginine <=> D-Arginine (R00567, EC 5.1.1.10). Catalysed by amino-acid racemase: JYB85_13185.
* Indole <=> L-Tryptophan. L-Tryptophan + H2O <=> Indole + Pyruvate + Ammonia (R00673, EC 4.1.99.1). Catalysed by tryptophanase: JYB85_15820.
* Indole <=> L-Tryptophan. L-Serine + Indole <=> L-Tryptophan + H2O (R00674, EC 4.2.1.20). Catalysed by tryptophan synthase alpha chain: trpA; tryptophan synthase beta chain: trpB.
* O-Phospho-L-serine <=> L-Cysteine. O-Phospho-L-serine + Hydrogen sulfide <=> L-Cysteine + Orthophosphate (R07274, EC 2.5.1.47). Catalysed by cysteine synthase: JYB85_08700, cysK.
* Thiamine <=> 5-(2-Hydroxyethyl)-4-methylthiazole + 4-Amino-5-hydroxymethyl-2-methylpyrimidine. Thiamine + H2O <=> 4-Amino-5-hydroxymethyl-2-methylpyrimidine + 5-(2-Hydroxyethyl)-4-methylthiazole + H+ (R02133, EC 3.5.99.2). Catalysed by thiaminase (transcriptional activator TenA): JYB85_00680.
* 4-Amino-5-aminomethyl-2-methylpyrimidine <=> 4-Amino-5-hydroxymethyl-2-methylpyrimidine. 4-Amino-5-aminomethyl-2-methylpyrimidine + H2O <=> 4-Amino-5-hydroxymethyl-2-methylpyrimidine + Ammonia (R09993, EC 3.5.99.2). Catalysed by thiaminase (transcriptional activator TenA): JYB85_00680.
* Thymine <=> Thymidine. Thymidine + Orthophosphate <=> Thymine + 2-Deoxy-D-ribose 1-phosphate (R01570, EC 2.4.2.2, 2.4.2.4). Catalysed by thymidine phosphorylase: deoA (JYB85_04665); purine/pyrimidine-nucleoside phosphorylase: JYB85_17795.
* Thymidine <=> dTMP. ATP + Thymidine <=> ADP + dTMP (R01567, EC 2.7.1.21). Catalysed by thymidine kinase: JYB85_05785.
* dTTP <=> dTMP. dTTP + H2O <=> dTMP + Diphosphate (R11323, EC 3.6.1.9, 3.6.1.-). Catalysed by nucleoside triphosphate diphosphatase: mazG; nucleoside triphosphate pyrophosphatase: maf.
* dTMP <=> Thymine. dTMP + H2O <=> Thymine + 2-Deoxy-D-ribose 1-phosphate (R12956, EC 3.2.2.10). Catalysed by pyrimidine/purine-5'-nucleotide nucleosidase: JYB85_05300.
* Thymidine <=> dTMP. dTMP + H2O <=> Thymidine + Orthophosphate (R01569, EC 3.1.3.5, 3.1.3.89, 3.1.3.-). Catalysed by 5'-nucleotidase: JYB85_12485; 5'-nucleotidase: JYB85_10475; 5'/3'-nucleotidase: surE; 5'-deoxynucleotidase: yfbR; pyrimidine 5'-nucleotidase: yjjG; 5'-nucleotidase / UDP-sugar diphosphatase: JYB85_07565.
* 7,8-Diaminononanoate <=> 8-Amino-7-(carboxyamino)nonanoate. 7,8-Diaminononanoate + CO2 <=> 8-Amino-7-(carboxyamino)nonanoate (R12933, EC 6.3.3.3). Catalysed by dethiobiotin synthetase: bioD.

This pathway is Metabolic pathways - Shewanella sedimentimangrovi.
KEGG pathway ssem01100
